One subsystem of AGORA 1.03 Lactobacillus gastricus PS3, a genome-scale metabolic model of Lactobacillus gastricus PS3: 10 reactions and 8 genes.

1. Phosphoacetylglucosamine Mutase, EC 5.4.2.3
   N-acetyl-D-glucosamine 6-phosphate(2-) <-> N-Acetyl-D-glucosamine 1-phosphate  (cytosol)
   Genes: g.24613.CDS.946

2. UDP-N-Acetylglucosamine Diphosphorylase, EC 2.7.7.23
   N-Acetyl-D-glucosamine 1-phosphate + H+ + UTP -> Diphosphate + UDP-N-acetyl-alpha-D-glucosamine(2-)  (cytosol)
   Genes: 1144300.3.peg.473

3. UDP-N-acetylglucosamine 2-epimerase, EC 5.1.3.14
   UDP-N-acetyl-alpha-D-glucosamine(2-) <-> UDP-N-acetyl-D-mannosamine  (cytosol)
   Genes: g.24613.CDS.1382

4. beta-1,4-N-acetylmannosaminyltransferase
   UDP-N-acetyl-D-mannosamine + Undecaprenyl diphospho N-acetyl-glucosamine <-> N-Acetyl-beta-D-mannosaminyl-1,4-N-acetyl-D- glucosaminyldiphosphoundecaprenol + H+ + UDP  (cytosol)
   Genes: unknown gene

5. UDP-N-acetyl-D-glucosamine 2-epimerase (Hydrolysis), EC 3.2.1.183, 5.1.3.14, 5.1.3.7
   H2O + UDP-N-acetyl-alpha-D-glucosamine(2-) <-> N-acetyl-D-mannosamine + H+ + UDP  (cytosol)
   Genes: g.24613.CDS.1382

6. UDP-N-Acetylglucosamine 4-Epimerase, EC 5.1.3.2, 5.1.3.7
   UDP-N-acetyl-alpha-D-glucosamine(2-) <-> UDP-N-acetyl-D-galactosamine(2-)  (cytosol)
   Genes: g.24613.CDS.535

7. UDP-N-acetylglucosamine 1-carboxyvinyltransferase (EC 2.5.1.7)
   Phosphoenolpyruvate + UDP-N-acetyl-alpha-D-glucosamine(2-) <-> phosphate + UDP-N-acetyl-3-O-(1-carboxyvinyl)-D-glucosamine  (cytosol)
   Genes: g.24613.CDS.646

8. N-Acetylglucosamine-6-Phosphate Deacetylase, EC 3.5.1.25
   N-acetyl-D-glucosamine 6-phosphate(2-) + H2O -> acetate + D-Glucosamine 6-phosphate  (cytosol)
   Genes: g.24613.CDS.1821

9. Glutamine-Fructose-6-Phosphate Transaminase, EC 2.6.1.16
   D-Fructose 6-phosphate + L-glutamine -> D-Glucosamine 6-phosphate + L-glutamate(1-)  (cytosol)
   Genes: 1144300.3.peg.1569

10. UDPgalactopyranose mutase, EC 5.4.99.9
   UDP-D-galactose(2-) -> UDP-D-galacto-1,4-furanose  (cytosol)
   Genes: g.24613.CDS.1424

Genes: g.24613.CDS.946, g.24613.CDS.1821, 1144300.3.peg.1569, g.24613.CDS.1382, g.24613.CDS.535, g.24613.CDS.646, 1144300.3.peg.473, g.24613.CDS.1424

Subsystem: Aminosugar metabolism